One subsystem of . (ModelSEED/MicrobiomeNotebooks), a genome-scale metabolic model of Bacteroides uniformis ATCC 8492: 19 reactions and 18 genes.
The model file names no subsystems; reactions are grouped by the subsystem or pathway that their identifiers have in BiGG, VMH, KEGG or MetaCyc, so a group may be only a fragment of its pathway.

1. ATP:shikimate 3-phosphotransferase, EC 2.7.1.71
   ATP + Shikimate -> ADP + H+ + 3-phosphoshikimate  (cytosol)
   Genes: DHPHOK_05915

2. Phosphoenolpyruvate:3-phosphoshikimate 5-O-(1-carboxyvinyl)-transferase, EC 2.5.1.19
   Phosphoenolpyruvate + 3-phosphoshikimate <-> Phosphate + 5-O--1-Carboxyvinyl-3-phosphoshikimate  (cytosol)
   Genes: DHPHOK_07540

3. 5-O-(1-Carboxyvinyl)-3-phosphoshikimate phosphate-lyase (chorismate-forming), EC 4.2.3.5
   5-O--1-Carboxyvinyl-3-phosphoshikimate -> Phosphate + Chorismate  (cytosol)
   Genes: DHPHOK_19160

4. Chorismate pyruvate-lyase (amino-accepting), EC 4.1.3.27
   L-Glutamine + Chorismate -> Pyruvate + L-Glutamate + H+ + Anthranilate  (cytosol)
   Genes: DHPHOK_16025 and DHPHOK_16030

5. N-(5-Phospho-D-ribosyl)anthranilate:pyrophosphate phosphoribosyl-transferase, EC 2.4.2.18
   Anthranilate + PRPP -> PPi + H+ + N-5-phosphoribosyl-anthranilate  (cytosol)
   Genes: DHPHOK_16035

6. N-(5-Phospho-beta-D-ribosyl)anthranilate ketol-isomerase, EC 5.3.1.24
   N-5-phosphoribosyl-anthranilate <-> 1-(2-carboxyphenylamino)-1-deoxyribulose 5-phosphate  (cytosol)
   Genes: DHPHOK_16045

7. 1-(2-Carboxyphenylamino)-1-deoxy-D-ribulose-5-phosphate carboxy-lyase(cyclizing), EC 4.1.1.48
   H+ + 1-(2-carboxyphenylamino)-1-deoxyribulose 5-phosphate -> H2O + CO2 + Indoleglycerol phosphate  (cytosol)
   Genes: DHPHOK_16040

8. (1S,2R)-1-C-(indol-3-yl)glycerol 3-phosphate D-glyceraldehyde-3-phosphate-lyase, EC 4.1.2.8, 4.2.1.20
   Indoleglycerol phosphate <-> Glyceraldehyde3-phosphate + indol  (cytosol)
   Genes: DHPHOK_16020 and DHPHOK_16050

9. L-serine hydro-lyase (adding indole; L-tryptophan-forming), EC 4.2.1.122, 4.2.1.20
   L-Serine + indol -> H2O + L-Tryptophan  (cytosol)
   Genes: DHPHOK_16020 and DHPHOK_16050

10. Chorismate pyruvatemutase, EC 5.4.99.5
   Chorismate -> Prephenate  (cytosol)
   Genes: DHPHOK_00760 or DHPHOK_00770

11. Prephenate:NAD+ oxidoreductase(decarboxylating), EC 1.3.1.12
   NAD + Prephenate -> NADH + CO2 + p-hydroxyphenylpyruvate  (cytosol)
   Genes: DHPHOK_00775 or DHPHOK_07540

12. Prephenate:NADP+ oxidoreductase(decarboxylating), EC 1.3.1.13
   NADP + Prephenate -> NADPH + CO2 + p-hydroxyphenylpyruvate  (cytosol)
   Genes: DHPHOK_00775

13. prephenate hydro-lyase (decarboxylating; phenylpyruvate-forming), EC 4.2.1.51, 4.2.1.91
   H+ + Prephenate -> H2O + CO2 + Phenylpyruvate  (cytosol)
   Genes: DHPHOK_00760 or DHPHOK_00770

14. L-arogenate:2-oxoglutarate aminotransferase, EC 2.6.1.57, 2.6.1.78
   Oxaloacetate + Pretyrosine <-> L-Aspartate + Prephenate  (cytosol)
   Genes: DHPHOK_00765 or DHPHOK_05735

15. chorismate pyruvate-lyase (amino-accepting; anthranilate-forming), EC 4.1.3.27
   NH3 + Chorismate -> H2O + Pyruvate + H+ + Anthranilate  (cytosol)
   Genes: DHPHOK_16025 and DHPHOK_16030

16. Shikimate:NADP+ 3-oxidoreductase, EC 1.1.1.25, 1.1.1.282
   NADP + Shikimate <-> NADPH + H+ + 3-Dehydroshikimate  (cytosol)
   Genes: DHPHOK_08620 or DHPHOK_08620

17. Phosphoenolpyruvate:D-erythrose-4-phosphate C-(1-carboxyvinyl)transferase (phosphate hydrolysing, 2-carboxy-2-oxoethyl-forming), EC 2.5.1.54, 4.1.2.15
   H2O + Phosphoenolpyruvate + D-Erythrose4-phosphate -> Phosphate + DAHP  (cytosol)
   Genes: DHPHOK_00770

18. 2-Dehydro-3-deoxy-D-arabino-heptonate 7-phosphate phosphate-lyase (cyclyzing), EC 4.2.3.4
   DAHP -> Phosphate + 5-Dehydroquinate  (cytosol)
   Genes: DHPHOK_07710

19. 3-Dehydroquinate hydro-lyase, EC 4.2.1.10
   5-Dehydroquinate -> H2O + 3-Dehydroshikimate  (cytosol)
   Genes: DHPHOK_03925

Genes: DHPHOK_16020, DHPHOK_16050, DHPHOK_05915, DHPHOK_00775, DHPHOK_07540, DHPHOK_07710, DHPHOK_16025, DHPHOK_16030, DHPHOK_00760, DHPHOK_00770, DHPHOK_08620, DHPHOK_19160, DHPHOK_00765, DHPHOK_05735, DHPHOK_16045, DHPHOK_16035, DHPHOK_03925, DHPHOK_16040

Subsystem: Phenylalanine, tyrosine and tryptophan biosynthesis